Carbon metabolism - Leuresthes tenuis (California grunion)
KEGG pathway ltu01200
Organism: Leuresthes tenuis (California grunion) (Eukaryotes > Animals > Fishes > other Teleostei)
The steps and any description are KEGG's general ones. This genome's genes are matched to them by orthology.
Only part of this genome's gene assignments is listed here.
Class: Pathway map

Carbon metabolism is the most basic aspect of life. This map presents an overall view of central carbon metabolism, where the number of carbons is shown for each compound denoted by a circle, excluding a cofactor (CoA, CoM, THF, or THMPT) that is replaced by an asterisk. The map contains carbon utilization pathways of glycolysis (map00010), pentose phosphate pathway (map00030), and citrate cycle (map00020), and six known carbon fixation pathways (map00710 and map00720) as well as some pathways of methane metabolism (map00680). The six carbon fixation pathways are: (1) reductive pentose phosphate cycle (Calvin cycle) in plants and cyanobacteria that perform oxygenic photosynthesis, (2) reductive citrate cycle in photosynthetic green sulfur bacteria and some chemolithoautotrophs, (3) 3-hydroxypropionate bi-cycle in photosynthetic green nonsulfur bacteria, two variants of 4-hydroxybutyrate pathways in Crenarchaeota called (4) hydroxypropionate-hydroxybutyrate cycle and (5) dicarboxylate-hydroxybutyrate cycle, and (6) reductive acetyl-CoA pathway in methanogenic bacteria.

Glycolysis, core module involving three-carbon compounds (module M00002, complete in this genome):
1. Glycerone phosphate <=> D-Glyceraldehyde 3-phosphate. D-Glyceraldehyde 3-phosphate <=> Glycerone phosphate (R01015, EC 5.3.1.1). Catalysed by triosephosphate isomerase (TIM): tpi1a (140274873), 140316250.
2. D-Glyceraldehyde 3-phosphate <=> 3-Phospho-D-glyceroyl phosphate. D-Glyceraldehyde 3-phosphate + Orthophosphate + NAD+ <=> 3-Phospho-D-glyceroyl phosphate + NADH + H+ (R01061, EC 1.2.1.12). Catalysed by glyceraldehyde 3-phosphate dehydrogenase (phosphorylating): 140275116, gapdh (140316267).
3. 3-Phospho-D-glyceroyl phosphate <=> 3-Phospho-D-glycerate. ATP + 3-Phospho-D-glycerate <=> ADP + 3-Phospho-D-glyceroyl phosphate (R01512, EC 2.7.2.3). Catalysed by phosphoglycerate kinase: pgk1 (140279245).
4. 3-Phospho-D-glycerate <=> 2-Phospho-D-glycerate. 2-Phospho-D-glycerate <=> 3-Phospho-D-glycerate (R01518, EC 5.4.2.11). Catalysed by 2,3-bisphosphoglycerate-dependent phosphoglycerate mutase: pgam2 (140277185), pgam1b (140305402), 140313046.
5. 2-Phospho-D-glycerate <=> Phosphoenolpyruvate. 2-Phospho-D-glycerate <=> Phosphoenolpyruvate + H2O (R00658, EC 4.2.1.11). Catalysed by enolase 4: eno4 (140313485).
6. Phosphoenolpyruvate => Pyruvate. ATP + Pyruvate <=> ADP + Phosphoenolpyruvate (R00200, EC 2.7.1.40). Catalysed by pyruvate kinase: pkma (140301647), pkmb (140307269), pklr (140316320).

Citrate cycle, second carbon oxidation, 2-oxoglutarate => oxaloacetate (module M00011, complete in this genome):
1. 2-Oxoglutarate + Enzyme N6-(lipoyl)lysine => [Dihydrolipoyllysine-residue succinyltransferase] S-succinyldihydrolipoyllysine. 2-Oxoglutarate + Thiamin diphosphate <=> 3-Carboxy-1-hydroxypropyl-ThPP + CO2 (R00621, EC 1.2.4.2). Catalysed by 2-oxoglutarate dehydrogenase E1 component: 140277389, ogdha (140309307), ogdhl (140313010). Then: 3-Carboxy-1-hydroxypropyl-ThPP + Enzyme N6-(lipoyl)lysine <=> [Dihydrolipoyllysine-residue succinyltransferase] S-succinyldihydrolipoyllysine + Thiamin diphosphate (R03316, EC 1.2.4.2). Catalysed by 2-oxoglutarate dehydrogenase E1 component: 140277389, ogdha, ogdhl. Alternatively: 2-Oxoglutarate + Enzyme N6-(lipoyl)lysine <=> [Dihydrolipoyllysine-residue succinyltransferase] S-succinyldihydrolipoyllysine + CO2 (R01700, EC 1.2.4.2). Catalysed by 2-oxoglutarate dehydrogenase E1 component: 140277389, ogdha, ogdhl.
2. [Dihydrolipoyllysine-residue succinyltransferase] S-succinyldihydrolipoyllysine => Succinyl-CoA + Enzyme N6-(dihydrolipoyl)lysine. Succinyl-CoA + Enzyme N6-(dihydrolipoyl)lysine <=> CoA + [Dihydrolipoyllysine-residue succinyltransferase] S-succinyldihydrolipoyllysine (R02570, EC 2.3.1.61). Catalysed by 2-oxoglutarate dehydrogenase E2 component (dihydrolipoamide succinyltransferase): 140266753, dlst (140269943).
3. Enzyme N6-(dihydrolipoyl)lysine => Enzyme N6-(lipoyl)lysine. Enzyme N6-(dihydrolipoyl)lysine + NAD+ <=> Enzyme N6-(lipoyl)lysine + NADH + H+ (R07618, EC 1.8.1.4). Catalysed by dihydrolipoyl dehydrogenase: dld (140307578).
4. Succinyl-CoA <=> Succinate. GTP + Succinate + CoA <=> GDP + Orthophosphate + Succinyl-CoA (R00432, EC 6.2.1.4). Catalysed by succinyl-CoA synthetase alpha subunit: suclg1 (140306009); succinyl-CoA synthetase beta subunit: suclg2 (140303779), sucla2 (140319665). Alternatively: ITP + Succinate + CoA <=> IDP + Orthophosphate + Succinyl-CoA (R00727, EC 6.2.1.4). Catalysed by succinyl-CoA synthetase alpha subunit: suclg1; succinyl-CoA synthetase beta subunit: suclg2, sucla2.
5. Succinate <=> Fumarate. Quinone + Succinate <=> Hydroquinone + Fumarate (R02164, EC 1.3.5.1). Catalysed by succinate dehydrogenase (ubiquinone) cytochrome b560 subunit: sdhc (140268877).
6. Fumarate <=> (S)-Malate. (S)-Malate <=> Fumarate + H2O (R01082, EC 4.2.1.2). Catalysed by fumarate hydratase, class II: fh (140311973).
7. (S)-Malate <=> Oxaloacetate. (S)-Malate + NAD+ <=> Oxaloacetate + NADH + H+ (R00342, EC 1.1.1.37). Catalysed by malate dehydrogenase: mdh2 (140316742).

Citrate cycle, first carbon oxidation, oxaloacetate => 2-oxoglutarate (module M00010, complete in this genome):
1. Oxaloacetate + Acetyl-CoA <=> Citrate. Reaction R00351.
2. Citrate => Isocitrate. Citrate <=> cis-Aconitate + H2O (R01325, EC 4.2.1.3). Catalysed by aconitate hydratase: 140273009, aco2 (140277893), aco1 (140282276). Then: Isocitrate <=> cis-Aconitate + H2O (R01900, EC 4.2.1.3). Catalysed by aconitate hydratase: 140273009, aco2, aco1. Alternatively: Citrate <=> Isocitrate (R01324, EC 4.2.1.3). Catalysed by aconitate hydratase: 140273009, aco2, aco1.
3. Isocitrate => 2-Oxoglutarate. Isocitrate + NADP+ <=> Oxalosuccinate + NADPH + H+ (R01899, EC 1.1.1.42). Catalysed by isocitrate dehydrogenase: 140301687, idh2 (140307080), idh1 (140319631). Then: Oxalosuccinate <=> 2-Oxoglutarate + CO2 (R00268, EC 1.1.1.42). Catalysed by isocitrate dehydrogenase: 140301687, idh2, idh1. Alternatively: Isocitrate + NADP+ <=> 2-Oxoglutarate + CO2 + NADPH + H+ (R00267, EC 1.1.1.42). Catalysed by isocitrate dehydrogenase: 140301687, idh2, idh1. Alternatively: Isocitrate + NAD+ <=> 2-Oxoglutarate + CO2 + NADH + H+ (R00709, EC 1.1.1.41). Catalysed by isocitrate dehydrogenase (NAD+): idh3g (140271779), 140301388, idh3b (140303756), idh3a (140307127).

Glycolysis (Embden-Meyerhof pathway), glucose => pyruvate (module M00001, partly present):
1. alpha-D-Glucose => alpha-D-Glucose 6-phosphate. ATP + alpha-D-Glucose <=> ADP + alpha-D-Glucose 6-phosphate (R01786, EC 2.7.1.2). Catalysed by glucokinase: gck (140309624).
2. alpha-D-Glucose 6-phosphate <=> D-Fructose 6-phosphate. Reaction R13199.
3. D-Fructose 6-phosphate => D-Fructose 1,6-bisphosphate. ATP + D-Fructose 6-phosphate <=> ADP + D-Fructose 1,6-bisphosphate (R00756, EC 2.7.1.11). Catalysed by 6-phosphofructokinase 1: 140268409, 140272002, pfkpa (140284721), pfkmb (140303521), pfkla (140319516).
4. D-Fructose 1,6-bisphosphate <=> Glycerone phosphate + D-Glyceraldehyde 3-phosphate (R01068, EC 4.1.2.13). Catalysed by fructose-bisphosphate aldolase, class I: aldoab (140278141), aldocb (140279162), aldoca (140314146), aldob (140318123).
5. Glycerone phosphate <=> D-Glyceraldehyde 3-phosphate. Reaction R01015 (tpi1a, 140316250), as in step 1 of module M00002.
6. D-Glyceraldehyde 3-phosphate <=> 3-Phospho-D-glyceroyl phosphate. Reaction R01061 (140275116, gapdh), as in step 2 of module M00002.
7. 3-Phospho-D-glyceroyl phosphate <=> 3-Phospho-D-glycerate. Reaction R01512 (pgk1), as in step 3 of module M00002.
8. 3-Phospho-D-glycerate <=> 2-Phospho-D-glycerate. Reaction R01518 (pgam2, pgam1b, 140313046), as in step 4 of module M00002.
9. 2-Phospho-D-glycerate <=> Phosphoenolpyruvate. Reaction R00658 (eno4), as in step 5 of module M00002.
10. Phosphoenolpyruvate => Pyruvate. Reaction R00200 (pkma, pkmb, pklr), as in step 6 of module M00002.

Malonate semialdehyde pathway, propanoyl-CoA => acetyl-CoA (module M00013, partly present):
1. Propanoyl-CoA => Propenoyl-CoA. Propanoyl-CoA + Oxygen <=> Propenoyl-CoA + Hydrogen peroxide (R12356, EC 1.3.3.6). Catalysed by acyl-CoA oxidase: acox3 (140282108), acox1 (140304745).
2. Propenoyl-CoA => 3-Hydroxypropionyl-CoA. 3-Hydroxypropionyl-CoA <=> Propenoyl-CoA + H2O (R03045, EC 4.2.1.17). Catalysed by enoyl-CoA hydratase: echs1 (140313107).
3. 3-Hydroxypropionyl-CoA => 3-Hydroxypropanoate. 3-Hydroxypropanoate + CoA <=> 3-Hydroxypropionyl-CoA + H2O (R03158, EC 3.1.2.4). Catalysed by 3-hydroxyisobutyryl-CoA hydrolase: hibch (140319007).
4. 3-Hydroxypropanoate => 3-Oxopropanoate. Reaction R01608.
5. 3-Oxopropanoate => Acetyl-CoA. 3-Oxopropanoate + CoA + NAD+ <=> Acetyl-CoA + CO2 + NADH + H+ (R00705, EC 1.2.1.18, 1.2.1.27). Catalysed by malonate-semialdehyde dehydrogenase (acetylating) / methylmalonate-semialdehyde dehydrogenase: 140267119, aldh6a1 (140270864). Alternatively: 3-Oxopropanoate + CoA + NADP+ <=> Acetyl-CoA + CO2 + NADPH + H+ (R00706, EC 1.2.1.18). Catalysed by malonate-semialdehyde dehydrogenase (acetylating) / methylmalonate-semialdehyde dehydrogenase: 140267119, aldh6a1.

Pentose phosphate pathway, oxidative phase, glucose-6P => ribulose-5P (module M00006, partly present):
1. beta-D-Glucose 6-phosphate => D-Glucono-1,5-lactone 6-phosphate. Reaction R02736 or R10907.
2. D-Glucono-1,5-lactone 6-phosphate => 6-Phospho-D-gluconate. D-Glucono-1,5-lactone 6-phosphate + H2O <=> 6-Phospho-D-gluconate (R02035, EC 3.1.1.31). Catalysed by 6-phosphogluconolactonase: pgls (140273843).
3. 6-Phospho-D-gluconate => D-Ribulose 5-phosphate. 6-Phospho-D-gluconate + NADP+ <=> D-Ribulose 5-phosphate + CO2 + NADPH + H+ (R01528, EC 1.1.1.44). Catalysed by 6-phosphogluconate dehydrogenase: pgd (140271293). Alternatively: 6-Phospho-D-gluconate + NAD+ <=> D-Ribulose 5-phosphate + CO2 + NADH + H+ (R10221, EC 1.1.1.343). Catalysed by 6-phosphogluconate dehydrogenase: pgd.

Glycine cleavage system (module M00621, partly present):
1. Glycine + Lipoylprotein => [Protein]-S8-aminomethyldihydrolipoyllysine + CO2. Reaction R03425.
2. [Protein]-S8-aminomethyldihydrolipoyllysine + Tetrahydrofolate <=> Dihydrolipoylprotein + 5,10-Methylenetetrahydrofolate + Ammonia (R04125, EC 2.1.2.10). Catalysed by glycine cleavage system T protein (aminomethyltransferase): amt (140272127).
3. Dihydrolipoylprotein => Lipoylprotein. Dihydrolipoylprotein + NAD+ <=> Lipoylprotein + NADH + H+ (R03815, EC 1.8.1.4). Catalysed by dihydrolipoyl dehydrogenase: dld.
4. From the substrate of step 2: Glycine + Tetrahydrofolate => Ammonia + 5,10-Methylenetetrahydrofolate. Glycine + Tetrahydrofolate + NAD+ <=> 5,10-Methylenetetrahydrofolate + Ammonia + CO2 + NADH + H+ (R01221, EC 1.4.1.27). Catalysed by dihydrolipoyl dehydrogenase: dld; glycine cleavage system T protein (aminomethyltransferase): amt.

Serine biosynthesis, glycerate-3P => serine (module M00020, partly present):
1. 3-Phospho-D-glycerate => 3-Phosphonooxypyruvate. Reaction R01513.
2. 3-Phosphonooxypyruvate => O-Phospho-L-serine. O-Phospho-L-serine + 2-Oxoglutarate <=> 3-Phosphonooxypyruvate + L-Glutamate (R04173, EC 2.6.1.52). Catalysed by phosphoserine aminotransferase: psat1 (140309600).
3. O-Phospho-L-serine => L-Serine. O-Phospho-L-serine + H2O <=> L-Serine + Orthophosphate (R00582, EC 3.1.3.3). Catalysed by phosphoserine phosphatase: psph (140314356).

Propanoyl-CoA metabolism, propanoyl-CoA => succinyl-CoA (module M00741, partly present):
1. Propanoyl-CoA => (S)-Methylmalonyl-CoA. ATP + Propanoyl-CoA + HCO3- <=> ADP + Orthophosphate + (S)-Methylmalonyl-CoA (R01859, EC 6.4.1.3). Catalysed by propionyl-CoA carboxylase alpha subunit: pcca (140313441); propionyl-CoA carboxylase beta subunit: pccb (140270868).
2. (S)-Methylmalonyl-CoA => (R)-Methylmalonyl-CoA. Reaction R02765.
3. (R)-Methylmalonyl-CoA <=> Succinyl-CoA (R00833, EC 5.4.99.2). Catalysed by methylmalonyl-CoA mutase: mmut (140267166).

Further reactions:
  Crotonoyl-CoA <=> (S)-3-Hydroxybutanoyl-CoA. (S)-3-Hydroxybutanoyl-CoA <=> Crotonoyl-CoA + H2O (R03026, EC 4.2.1.17). Catalysed by enoyl-CoA hydratase: echs1.
  D-Erythrose 4-phosphate + Glycerone phosphate => Sedoheptulose 1,7-bisphosphate. Sedoheptulose 1,7-bisphosphate <=> Glycerone phosphate + D-Erythrose 4-phosphate (R01829, EC 4.1.2.13). Catalysed by fructose-bisphosphate aldolase, class I: aldoab, aldocb, aldoca, aldob.
  D-Ribose 5-phosphate <=> D-Ribulose 5-phosphate (R01056, EC 5.3.1.6). Catalysed by ribose 5-phosphate isomerase A: rpia (140270317).
  Pyruvate => Oxaloacetate. ATP + Pyruvate + HCO3- <=> ADP + Orthophosphate + Oxaloacetate (R00344, EC 6.4.1.1). Catalysed by pyruvate carboxylase: 140282208.
  2-Phosphoglycolate => Glycolate. 2-Phosphoglycolate + H2O <=> Glycolate + Orthophosphate (R01334, EC 3.1.3.18). Catalysed by phosphoglycolate phosphatase: pgp (140278450).
  Hydrogen peroxide => Oxygen. 2 Hydrogen peroxide <=> Oxygen + 2 H2O (R00009, EC 1.11.1.6). Catalysed by catalase: cat (140307402).
  Glyoxylate + L-Glutamate => 2-Oxoglutarate + Glycine. Glycine + 2-Oxoglutarate <=> Glyoxylate + L-Glutamate (R00372, EC 2.6.1.44). Catalysed by alanine-glyoxylate transaminase / serine-glyoxylate transaminase / serine-pyruvate transaminase: agxtb (140268331), agxta (140312345).
  Glyoxylate => Glycine. L-Alanine + Glyoxylate <=> Pyruvate + Glycine (R00369, EC 2.6.1.44). Catalysed by alanine-glyoxylate transaminase / serine-glyoxylate transaminase / serine-pyruvate transaminase: agxtb, agxta.
  L-Serine + Glyoxylate <=> Hydroxypyruvate + Glycine (R00588, EC 2.6.1.45). Catalysed by alanine-glyoxylate transaminase / serine-glyoxylate transaminase / serine-pyruvate transaminase: agxtb, agxta.
  D-Glycerate => 2-Phospho-D-glycerate. D-Glycerate + ATP <=> 2-Phospho-D-glycerate + ADP (R08572, EC 2.7.1.165). Catalysed by glycerate 2-kinase: glyctk (140303269).
  Oxaloacetate <=> L-Aspartate. L-Aspartate + 2-Oxoglutarate <=> Oxaloacetate + L-Glutamate (R00355, EC 2.6.1.1). Catalysed by aspartate aminotransferase, mitochondrial: got2b (140301847).
  Acetate => Acetyl-CoA. ATP + Acetate + CoA <=> AMP + Diphosphate + Acetyl-CoA (R00235, EC 6.2.1.1). Catalysed by acetyl-CoA synthetase: 140266748, acss2l (140268407), acss2 (140271514), acss1 (140312681).
  Glycerone => Glycerone phosphate. ATP + Glycerone <=> ADP + Glycerone phosphate (R01011, EC 2.7.1.29). Catalysed by triose/dihydroxyacetone kinase / FAD-AMP lyase (cyclizing): tkfc (140282058).
  D-Ribose 5-phosphate <=> 5-Phospho-alpha-D-ribose 1-diphosphate. ATP + D-Ribose 5-phosphate <=> AMP + 5-Phospho-alpha-D-ribose 1-diphosphate (R01049, EC 2.7.6.1). Catalysed by ribose-phosphate pyrophosphokinase: 140314095, prps1b (140318213).
  2-Oxoglutarate <=> L-Glutamate. L-Glutamate + NADP+ + H2O <=> 2-Oxoglutarate + Ammonia + NADPH + H+ (R00248, EC 1.4.1.3). Catalysed by glutamate dehydrogenase (NAD(P)+): glud1b (140278741), 140312685.
  Pyruvate => Acetyl-CoA. Pyruvate + CoA + NAD+ <=> Acetyl-CoA + CO2 + NADH + H+ (R00209, EC 1.2.1.104). Catalysed by pyruvate dehydrogenase E1 component subunit beta: pdhb (140302918); dihydrolipoyl dehydrogenase: dld; pyruvate dehydrogenase E2 component (dihydrolipoyllysine-residue acetyltransferase): dlat (140279709).
  Butanoyl-CoA => Crotonoyl-CoA. Butanoyl-CoA + FAD <=> FADH2 + Crotonoyl-CoA (R01175, EC 1.3.3.6). Catalysed by acyl-CoA oxidase: acox3, acox1.
  2-Oxoglutarate => Succinyl-CoA. 2-Oxoglutarate + CoA + NAD+ <=> Succinyl-CoA + CO2 + NADH + H+ (R08549, EC 1.2.1.105). Catalysed by 2-oxoglutarate dehydrogenase E1 component: 140277389, ogdha, ogdhl; dihydrolipoyl dehydrogenase: dld; 2-oxoglutarate dehydrogenase E2 component (dihydrolipoamide succinyltransferase): 140266753, dlst.
  L-Serine => Ammonia + Pyruvate. L-Serine <=> Pyruvate + Ammonia (R00220, EC 4.3.1.19). Catalysed by threonine dehydratase: 140312642.
  D-Gluconic acid => 6-Phospho-D-gluconate. ATP + D-Gluconic acid <=> ADP + 6-Phospho-D-gluconate (R01737, EC 2.7.1.12). Catalysed by gluconokinase: 140309803.
  Formaldehyde => Formate. S-(Hydroxymethyl)glutathione + NAD+ <=> S-Formylglutathione + NADH + H+ (R06983, EC 1.1.1.284). Catalysed by S-(hydroxymethyl)glutathione dehydrogenase / alcohol dehydrogenase: 140317754.
  D-Glucono-1,5-lactone => D-Gluconic acid. D-Glucono-1,5-lactone + H2O <=> D-Gluconic acid (R01519, EC 3.1.1.17). Catalysed by gluconolactonase: rgn (140289666).

Modules complete in this genome:
  Citrate cycle, first carbon oxidation, oxaloacetate => 2-oxoglutarate (M00010)
  Citrate cycle, second carbon oxidation, 2-oxoglutarate => oxaloacetate (M00011)
  Glycolysis, core module involving three-carbon compounds (M00002)
  PRPP biosynthesis, ribose-5P => PRPP (M00005)
  Pentose phosphate pathway, non-oxidative phase, fructose-6P => ribose-5P (M00007)
